Pathway: Biosynthesis of secondary metabolites - Paracoccus liaowanqingii (part 2 of 3)
KEGG pathway plia01110
Organism: Paracoccus liaowanqingii (Prokaryotes > Bacteria > Alphaproteobacteria > Paracoccus)
The steps and any description are KEGG's general ones. This genome's genes are matched to them by orthology.
Only part of this genome's gene assignments is listed here.

## Lysine biosynthesis, DAP aminotransferase pathway, aspartate => lysine (module M00527, partly present)
3) L-Aspartate 4-semialdehyde <=> (2S,4S)-4-Hydroxy-2,3,4,5-tetrahydrodipicolinate. L-Aspartate 4-semialdehyde + Pyruvate <=> (2S,4S)-4-Hydroxy-2,3,4,5-tetrahydrodipicolinate + H2O (R10147, EC 4.3.3.7). Catalysed by 4-hydroxy-tetrahydrodipicolinate synthase: E4191_11855, E4191_13875, E4191_18105.
4) (2S,4S)-4-Hydroxy-2,3,4,5-tetrahydrodipicolinate <=> 2,3,4,5-Tetrahydrodipicolinate. 2,3,4,5-Tetrahydrodipicolinate + NAD+ + H2O <=> (2S,4S)-4-Hydroxy-2,3,4,5-tetrahydrodipicolinate + NADH + H+ (R04198, EC 1.17.1.8). Catalysed by 4-hydroxy-tetrahydrodipicolinate reductase: E4191_15205. Alternatively: 2,3,4,5-Tetrahydrodipicolinate + NADP+ + H2O <=> (2S,4S)-4-Hydroxy-2,3,4,5-tetrahydrodipicolinate + NADPH + H+ (R04199, EC 1.17.1.8). Catalysed by 4-hydroxy-tetrahydrodipicolinate reductase: E4191_15205.
5) 2,3,4,5-Tetrahydrodipicolinate <=> LL-2,6-Diaminoheptanedioate. Reaction R07613.
6) LL-2,6-Diaminoheptanedioate <=> meso-2,6-Diaminoheptanedioate (R02735, EC 5.1.1.7). Catalysed by diaminopimelate epimerase: E4191_01065.
7) meso-2,6-Diaminoheptanedioate <=> L-Lysine. meso-2,6-Diaminoheptanedioate <=> L-Lysine + CO2 (R00451, EC 4.1.1.20). Catalysed by diaminopimelate decarboxylase: lysA (E4191_02075).

## Glyoxylate cycle (module M00012, partly present)
1) Acetyl-CoA + Oxaloacetate <=> Citrate. Citrate + CoA <=> Acetyl-CoA + H2O + Oxaloacetate (R00351, EC 2.3.3.1). Catalysed by citrate synthase: E4191_13510.
2) Citrate <=> cis-Aconitate. Citrate <=> cis-Aconitate + H2O (R01325, EC 4.2.1.3). Catalysed by aconitate hydratase A / 2-methylisocitrate dehydratase: acnA (E4191_11475).
3) cis-Aconitate <=> Isocitrate. Isocitrate <=> cis-Aconitate + H2O (R01900, EC 4.2.1.3). Catalysed by aconitate hydratase A / 2-methylisocitrate dehydratase: acnA.
4) Isocitrate <=> Glyoxylate. Reaction R00479.
5) Acetyl-CoA + Glyoxylate <=> (S)-Malate. (S)-Malate + CoA <=> Acetyl-CoA + H2O + Glyoxylate (R00472, EC 2.3.3.9). Catalysed by malate synthase: E4191_21010.
6) (S)-Malate <=> Oxaloacetate. (S)-Malate + NAD+ <=> Oxaloacetate + NADH + H+ (R00342, EC 1.1.1.37). Catalysed by malate dehydrogenase: mdh (E4191_08485).

## Threonine biosynthesis, aspartate => homoserine => threonine (module M00018, partly present)
1) L-Aspartate <=> 4-Phospho-L-aspartate. Reaction R00480 (E4191_09035, E4191_12815), as in step 1 of module M00527.
2) 4-Phospho-L-aspartate <=> L-Aspartate 4-semialdehyde. Reaction R02291 (E4191_15250), as in step 2 of module M00527.
3) L-Aspartate 4-semialdehyde <=> L-Homoserine. L-Homoserine + NAD+ <=> L-Aspartate 4-semialdehyde + NADH + H+ (R01773, EC 1.1.1.3). Catalysed by homoserine dehydrogenase: E4191_05230. Alternatively: L-Homoserine + NADP+ <=> L-Aspartate 4-semialdehyde + NADPH + H+ (R01775, EC 1.1.1.3). Catalysed by homoserine dehydrogenase: E4191_05230.
4) L-Homoserine <=> O-Phospho-L-homoserine. Reaction R01771.
5) O-Phospho-L-homoserine <=> L-Threonine. O-Phospho-L-homoserine + H2O <=> L-Threonine + Orthophosphate (R01466, EC 4.2.3.1). Catalysed by threonine synthase: E4191_03225.

## Ornithine-ammonia cycle (module M00978, partly present)
1) Ammonia <=> L-Glutamine. ATP + L-Glutamate + Ammonia <=> ADP + Orthophosphate + L-Glutamine (R00253, EC 6.3.1.2). Catalysed by glutamine synthetase: glnA (E4191_07080), E4191_09660, E4191_11800, E4191_12475, E4191_17240.
2) L-Glutamine <=> Carbamoyl phosphate. 2 ATP + L-Glutamine + HCO3- + H2O <=> 2 ADP + Orthophosphate + L-Glutamate + Carbamoyl phosphate (R00575, EC 6.3.5.5). Catalysed by carbamoyl-phosphate synthase large subunit: carB (E4191_00855); carbamoyl-phosphate synthase small subunit: carA (E4191_12225).
3) Carbamoyl phosphate <=> L-Citrulline. Carbamoyl phosphate + L-Ornithine <=> Orthophosphate + L-Citrulline (R01398, EC 2.1.3.3). Catalysed by ornithine carbamoyltransferase: argF (E4191_13230).
4) L-Citrulline <=> N-(L-Arginino)succinate. ATP + L-Citrulline + L-Aspartate <=> AMP + Diphosphate + N-(L-Arginino)succinate (R01954, EC 6.3.4.5). Catalysed by argininosuccinate synthase: E4191_02290.
5) N-(L-Arginino)succinate <=> L-Arginine. N-(L-Arginino)succinate <=> Fumarate + L-Arginine (R01086, EC 4.3.2.1). Catalysed by argininosuccinate lyase: argH (E4191_02065), E4191_20640.
6) L-Arginine <=> CO2 + Ammonia. Reaction R13308.

## Phenylalanine biosynthesis, chorismate => phenylpyruvate => phenylalanine (module M00024, partly present)
1) Chorismate <=> Prephenate (R01715, EC 5.4.99.5). Catalysed by chorismate mutase: E4191_03325.
2) Prephenate <=> Phenylpyruvate. Prephenate <=> Phenylpyruvate + H2O + CO2 (R01373, EC 4.2.1.51). Catalysed by prephenate dehydratase: E4191_09230.
3) Phenylpyruvate <=> L-Phenylalanine. L-Phenylalanine + 2-Oxoglutarate <=> Phenylpyruvate + L-Glutamate (R00694, EC 2.6.1.1, 2.6.1.9). Catalysed by aspartate aminotransferase: E4191_04355; aspartate aminotransferase: E4191_01710; histidinol-phosphate aminotransferase: E4191_13925.

## Pantothenate biosynthesis, valine/L-aspartate => pantothenate (module M00119, partly present)
1) L-Valine <=> 3-Methyl-2-oxobutanoic acid. Reaction R01214 (E4191_06350, E4191_14275, E4191_15355), as in step 5 of module M00019.
2) 3-Methyl-2-oxobutanoic acid <=> 2-Dehydropantoate. 5,10-Methylenetetrahydrofolate + 3-Methyl-2-oxobutanoic acid + H2O <=> Tetrahydrofolate + 2-Dehydropantoate (R01226, EC 2.1.2.11). Catalysed by 3-methyl-2-oxobutanoate hydroxymethyltransferase: panB (E4191_12070).
3) 2-Dehydropantoate <=> (R)-Pantoate. Reaction R02472.
4) New starting compound: L-Aspartate <=> beta-Alanine. Reaction R00489.
5) (R)-Pantoate + beta-Alanine <=> Pantothenate. ATP + (R)-Pantoate + beta-Alanine <=> AMP + Diphosphate + Pantothenate (R02473, EC 6.3.2.1). Catalysed by pantoate--beta-alanine ligase: E4191_12065.

## dTDP-L-Rha biosynthesis, Glc-1P => dTDP-L-Rha (module M00793, partly present)
1) D-Glucose 1-phosphate <=> dTDP-glucose. Reaction R02328.
2) dTDP-glucose <=> dTDP-4-oxo-6-deoxy-D-glucose. dTDP-glucose <=> dTDP-4-oxo-6-deoxy-D-glucose + H2O (R06513, EC 4.2.1.46). Catalysed by dTDP-glucose 4,6-dehydratase: rfbB (E4191_14785).
3) dTDP-4-oxo-6-deoxy-D-glucose <=> dTDP-4-dehydro-beta-L-rhamnose (R06514, EC 5.1.3.13). Catalysed by dTDP-4-dehydrorhamnose 3,5-epimerase: rfbC (E4191_14790).
4) dTDP-4-dehydro-beta-L-rhamnose <=> dTDP-L-rhamnose. dTDP-L-rhamnose + NADP+ <=> dTDP-4-dehydro-beta-L-rhamnose + NADPH + H+ (R02777, EC 1.1.1.133). Catalysed by dTDP-4-dehydrorhamnose reductase: rfbD (E4191_14780).

## Lutein biosynthesis, plants, lycopene => lutein (module M01040, partly present)
1) Lycopene <=> delta-Carotene. Reaction R06963.
2) delta-Carotene <=> alpha-Carotene (R06962, EC 5.5.1.19). Catalysed by lycopene beta-cyclase: crtY.
3) alpha-Carotene <=> Zeinoxanthin. alpha-Carotene + 2 Reduced ferredoxin + H+ + Oxygen <=> Zeinoxanthin + 2 Oxidized ferredoxin + H2O (R07530, EC 1.14.15.24). Catalysed by beta-carotene 3-hydroxylase: E4191_05655.
4) Zeinoxanthin <=> Lutein. Reaction R07531.

## Further reactions
- Acetyl-CoA <=> Acetoacetyl-CoA. 2 Acetyl-CoA <=> CoA + Acetoacetyl-CoA (R00238, EC 2.3.1.9). Catalysed by acetyl-CoA C-acetyltransferase: E4191_00445, E4191_01545, E4191_02045, E4191_12535, E4191_19975.
- Demethylmenaquinol <=> Menaquinol. Demethylmenaquinol + S-Adenosyl-L-methionine <=> Menaquinol + S-Adenosyl-L-homocysteine (R09736, EC 2.1.1.163). Catalysed by demethylmenaquinone methyltransferase / 2-methoxy-6-polyprenyl-1,4-benzoquinol methylase: ubiE (E4191_15810).
- 4-Hydroxybenzoate + all-trans-Polyprenyl diphosphate <=> 4-Hydroxy-3-polyprenylbenzoate. all-trans-Polyprenyl diphosphate + 4-Hydroxybenzoate <=> 4-Hydroxy-3-polyprenylbenzoate + Diphosphate (R05000, EC 2.5.1.39). Catalysed by 4-hydroxybenzoate polyprenyltransferase: E4191_01725.
- 2-Polyprenyl-6-hydroxyphenol <=> 2-Polyprenyl-6-methoxyphenol. 2-Polyprenyl-6-hydroxyphenol + S-Adenosyl-L-methionine <=> 2-Polyprenyl-6-methoxyphenol + S-Adenosyl-L-homocysteine (R08769, EC 2.1.1.222). Catalysed by 2-polyprenyl-6-hydroxyphenyl methylase / 3-demethylubiquinone-9 3-methyltransferase: ubiG (E4191_02195).
- 2-Methoxy-6-all-trans-polyprenyl-1,4-benzoquinol <=> 5-Methoxy-2-methyl-3-(all-trans-polyprenyl)benzene-1,4-diol. S-Adenosyl-L-methionine + 2-Methoxy-6-all-trans-polyprenyl-1,4-benzoquinol <=> S-Adenosyl-L-homocysteine + 5-Methoxy-2-methyl-3-(all-trans-polyprenyl)benzene-1,4-diol (R09737, EC 2.1.1.201). Catalysed by demethylmenaquinone methyltransferase / 2-methoxy-6-polyprenyl-1,4-benzoquinol methylase: ubiE.
- 3-Demethylubiquinol <=> Ubiquinol. S-Adenosyl-L-methionine + 3-Demethylubiquinol <=> S-Adenosyl-L-homocysteine + Ubiquinol (R12657, EC 2.1.1.64). Catalysed by 2-polyprenyl-6-hydroxyphenyl methylase / 3-demethylubiquinone-9 3-methyltransferase: ubiG.
- D-Fructose 6-phosphate <=> D-Mannose 6-phosphate. D-Mannose 6-phosphate <=> D-Fructose 6-phosphate (R00772, EC 5.3.1.8). Catalysed by mannose-1-phosphate guanylyltransferase / mannose-6-phosphate isomerase: E4191_08255, E4191_22180.
- D-Mannose 6-phosphate <=> D-Mannose 1-phosphate (R01818, EC 5.4.2.8). Catalysed by phosphomannomutase: E4191_14635.
- D-Mannose 1-phosphate <=> GDP-mannose. GTP + D-Mannose 1-phosphate <=> Diphosphate + GDP-mannose (R00885, EC 2.7.7.13). Catalysed by mannose-1-phosphate guanylyltransferase / mannose-6-phosphate isomerase: E4191_08255, E4191_22180.
- L-Galactose <=> L-Galactono-1,4-lactone. L-Galactose + NAD+ <=> L-Galactono-1,4-lactone + NADH + H+ (R07675, EC 1.1.1.122). Catalysed by D-threo-aldose 1-dehydrogenase: E4191_20785.
- Glycine <=> 5-Aminolevulinate. Succinyl-CoA + Glycine <=> 5-Aminolevulinate + CoA + CO2 (R00830, EC 2.3.1.37). Catalysed by 5-aminolevulinate synthase: hemA (E4191_04995).
- Uroporphyrinogen III <=> Precorrin 2. 2 S-Adenosyl-L-methionine + Uroporphyrinogen III <=> 2 S-Adenosyl-L-homocysteine + Precorrin 2 (R03194, EC 2.1.1.107). Catalysed by uroporphyrin-III C-methyltransferase: cobA (E4191_14395).
- Indoleglycerol phosphate <=> Indole. Indoleglycerol phosphate <=> Indole + D-Glyceraldehyde 3-phosphate (R02340, EC 4.2.1.20). Catalysed by tryptophan synthase alpha chain: E4191_06690; tryptophan synthase beta chain: trpB.
- L-Methionine <=> S-Adenosyl-L-methionine. Orthophosphate + Diphosphate + S-Adenosyl-L-methionine <=> ATP + L-Methionine + H2O (R00177, EC 2.5.1.6). Catalysed by S-adenosylmethionine synthetase: E4191_08000.
- L-Arogenate <=> L-Tyrosine. L-Arogenate + NAD+ <=> L-Tyrosine + CO2 + NADH + H+ (R00732, EC 1.3.1.43). Catalysed by cyclohexadieny/prephenate dehydrogenase: E4191_11220.
- L-Arogenate <=> L-Phenylalanine. L-Arogenate <=> L-Phenylalanine + H2O + CO2 (R00691, EC 4.2.1.51). Catalysed by prephenate dehydratase: E4191_09230.
- 3-Dehydroshikimate <=> 3,4-Dihydroxybenzoate. 3-Dehydroshikimate <=> 3,4-Dihydroxybenzoate + H2O (R01627, EC 4.2.1.118). Catalysed by 3-dehydroshikimate dehydratase: E4191_19210.
- L-Glutamate + L-Cysteine => gamma-L-Glutamyl-L-cysteine. ATP + L-Glutamate + L-Cysteine <=> ADP + Orthophosphate + gamma-L-Glutamyl-L-cysteine (R00894, EC 6.3.2.2). Catalysed by glutamate---cysteine ligase: E4191_13960.
- trans,trans-Farnesyl diphosphate <=> di-trans,poly-cis-Undecaprenyl diphosphate. trans,trans-Farnesyl diphosphate + 8 Isopentenyl diphosphate <=> di-trans,poly-cis-Undecaprenyl diphosphate + 8 Diphosphate (R06447, EC 2.5.1.31). Catalysed by undecaprenyl diphosphate synthase: uppS (E4191_08360).
- trans,trans-Farnesyl diphosphate <=> all-trans-Octaprenyl diphosphate. trans,trans-Farnesyl diphosphate + 5 Isopentenyl diphosphate <=> all-trans-Octaprenyl diphosphate + 5 Diphosphate (R09248, EC 2.5.1.90). Catalysed by octaprenyl-diphosphate synthase: E4191_02020.
- Acyl-carrier protein + Malonyl-CoA <=> Malonyl-[acyl-carrier protein]. Malonyl-CoA + Acyl-carrier protein <=> CoA + Malonyl-[acyl-carrier protein] (R01626, EC 2.3.1.39). Catalysed by [acyl-carrier-protein] S-malonyltransferase: fabD (E4191_13650).
- Acetyl-CoA <=> Malonyl-CoA. ATP + Acetyl-CoA + HCO3- <=> ADP + Orthophosphate + Malonyl-CoA (R00742, EC 6.4.1.2). Catalysed by acetyl-CoA carboxylase, biotin carboxylase subunit: accC (E4191_04780); acetyl-CoA carboxylase carboxyl transferase subunit alpha: E4191_02110; acetyl-CoA carboxylase biotin carboxyl carrier protein: accB (E4191_04785); acetyl-CoA/propionyl-CoA/long-chain acyl-CoA carboxylase, biotin carboxylase, biotin carboxyl carrier protein: E4191_21695.
- Acetaldehyde <=> Acetate. Acetaldehyde + NAD+ + H2O <=> Acetate + NADH + H+ (R00710, EC 1.2.1.3). Catalysed by aldehyde dehydrogenase (NAD+): E4191_01375, E4191_03015, E4191_20270.
- Acetate <=> Acetyl-CoA. ATP + Acetate + CoA <=> AMP + Diphosphate + Acetyl-CoA (R00235, EC 6.2.1.1). Catalysed by acetyl-CoA synthetase: acs (E4191_06635), E4191_18595.
- cis-beta-D-Glucosyl-2-hydroxycinnamate <=> cis-2-Hydroxycinnamate. cis-beta-D-Glucosyl-2-hydroxycinnamate + H2O <=> cis-2-Hydroxycinnamate + D-Glucose (R04998, EC 3.2.1.21). Catalysed by beta-glucosidase: E4191_09145.
- Acetaldehyde <=> Acetate. Acetaldehyde + NADP+ + H2O <=> Acetate + NADPH + H+ (R00711, EC 1.2.1.-). Catalysed by aldehyde dehydrogenase: E4191_15710.
- Malonyl-CoA <=> Dodecanoyl-[acyl-carrier protein]. Malonyl-CoA + Acetyl-CoA <=> Dodecanoyl-[acyl-carrier protein] (R11671). Catalysed by 3-oxoacyl-[acyl-carrier protein] reductase: E4191_00775, fabG (E4191_13645); enoyl-[acyl-carrier protein] reductase I: fabI (E4191_06965), E4191_12130; [acyl-carrier-protein] S-malonyltransferase: fabD.
- L-Aspartate <=> Oxaloacetate. L-Aspartate + 2-Oxoglutarate <=> Oxaloacetate + L-Glutamate (R00355, EC 2.6.1.1). Catalysed by aspartate aminotransferase: E4191_04355; aspartate aminotransferase: E4191_01710.
- Oxaloacetate <=> Phosphoenolpyruvate. ATP + Oxaloacetate <=> ADP + Phosphoenolpyruvate + CO2 (R00341, EC 4.1.1.49). Catalysed by phosphoenolpyruvate carboxykinase (ATP): E4191_13220.
- Phosphoenolpyruvate + Glycerone <=> Pyruvate + Glycerone phosphate (R01012, EC 2.7.1.121). Catalysed by phosphoenolpyruvate---glycerone phosphotransferase subunit DhaK: E4191_10530, dhaL (E4191_10540).
- Pyruvate <=> Phosphoenolpyruvate. ATP + Pyruvate <=> ADP + Phosphoenolpyruvate (R00200, EC 2.7.1.40). Catalysed by pyruvate kinase: pyk (E4191_12735).
- Pyruvate <=> Acetyl-CoA. Pyruvate + CoA + NAD+ <=> Acetyl-CoA + CO2 + NADH + H+ (R00209, EC 1.2.1.104). Catalysed by pyruvate dehydrogenase E1 component subunit alpha: pdhA (E4191_03370); pyruvate dehydrogenase E1 component subunit beta: E4191_03365; dihydrolipoyl dehydrogenase: lpdA, E4191_21750; pyruvate dehydrogenase E2 component (dihydrolipoyllysine-residue acetyltransferase): E4191_03360.
- Dopamine <=> 3,4-Dihydroxyphenylacetaldehyde. Dopamine + H2O + Oxygen <=> 3,4-Dihydroxyphenylacetaldehyde + Ammonia + Hydrogen peroxide (R04300, EC 1.4.3.4). Catalysed by monoamine oxidase: E4191_15575.
- L-Tyrosine <=> 3-(4-Hydroxyphenyl)pyruvate. L-Tyrosine + 2-Oxoglutarate <=> 3-(4-Hydroxyphenyl)pyruvate + L-Glutamate (R00734, EC 2.6.1.1, 2.6.1.9). Catalysed by aspartate aminotransferase: E4191_04355; aspartate aminotransferase: E4191_01710; histidinol-phosphate aminotransferase: E4191_13925.
- all-trans-Neurosporene <=> beta-Zeacarotene (R04801, EC 5.5.1.19). Catalysed by lycopene beta-cyclase: crtY.
- Dimethylallyl diphosphate <=> tRNA containing 6-isopentenyladenosine. Dimethylallyl diphosphate + tRNA adenine <=> Diphosphate + tRNA containing 6-isopentenyladenosine (R01122, EC 2.5.1.75). Catalysed by tRNA dimethylallyltransferase: miaA (E4191_08380).
- Dimethylallyl diphosphate <=> 1-Hydroxy-2-methyl-2-butenyl 4-diphosphate. Dimethylallyl diphosphate + 2 Oxidized ferredoxin + H2O <=> 1-Hydroxy-2-methyl-2-butenyl 4-diphosphate + 2 Reduced ferredoxin + 2 H+ (R08210, EC 1.17.7.4). Catalysed by 4-hydroxy-3-methylbut-2-en-1-yl diphosphate reductase: ispH.
- Isochorismate <=> Salicylate. Isochorismate <=> Salicylate + Pyruvate (R06602, EC 4.2.99.21). Catalysed by isochorismate pyruvate lyase: E4191_03155.
- Diacetyl <=> (S)-Acetoin. Diacetyl + NADH + H+ <=> (S)-Acetoin + NAD+ (R09078, EC 1.1.1.304). Catalysed by meso-butanediol dehydrogenase / (S,S)-butanediol dehydrogenase / diacetyl reductase: E4191_03920; meso-butanediol dehydrogenase / (S,S)-butanediol dehydrogenase / diacetyl reductase: E4191_19950.
- L-Valine <=> 3-Methyl-2-oxobutanoic acid. L-Valine + H2O + NAD+ <=> 3-Methyl-2-oxobutanoic acid + Ammonia + NADH + H+ (R01434, EC 1.4.1.9). Catalysed by leucine dehydrogenase: E4191_08545.
- L-Isoleucine <=> (S)-3-Methyl-2-oxopentanoic acid. L-Isoleucine + NAD+ + H2O <=> (S)-3-Methyl-2-oxopentanoic acid + Ammonia + NADH + H+ (R02196, EC 1.4.1.9). Catalysed by leucine dehydrogenase: E4191_08545.
- 2-Oxoglutarate <=> Succinyl-CoA. 2-Oxoglutarate + CoA + NAD+ <=> Succinyl-CoA + CO2 + NADH + H+ (R08549, EC 1.2.1.105). Catalysed by 2-oxoglutarate dehydrogenase E1 component: E4191_08505; dihydrolipoyl dehydrogenase: lpdA, E4191_21750; 2-oxoglutarate dehydrogenase E2 component (dihydrolipoamide succinyltransferase): odhB (E4191_08510).
- L-Glutamate <=> 2-Oxoglutarate. 2 L-Glutamate + NADP+ <=> L-Glutamine + 2-Oxoglutarate + NADPH + H+ (R00114, EC 1.4.1.13). Catalysed by glutamate synthase (NADPH) large chain: gltB (E4191_14420); glutamate synthase (NADPH) small chain: E4191_14430.
- L-Glutamate <=> L-Glutamyl 5-phosphate. ATP + L-Glutamate <=> ADP + L-Glutamyl 5-phosphate (R00239, EC 2.7.2.11). Catalysed by glutamate 5-kinase: E4191_07815.
- L-Glutamate <=> N-Acetyl-L-glutamate. Acetyl-CoA + L-Glutamate <=> CoA + N-Acetyl-L-glutamate (R00259, EC 2.3.1.1). Catalysed by glutamate N-acetyltransferase / amino-acid N-acetyltransferase: argJ (E4191_02155).
- N-Acetyl-L-glutamate <=> N-Acetyl-L-glutamate 5-phosphate. ATP + N-Acetyl-L-glutamate <=> ADP + N-Acetyl-L-glutamate 5-phosphate (R02649, EC 2.7.2.8). Catalysed by acetylglutamate kinase: argB (E4191_12910).
- L-Glutamate + L-Aspartate 4-semialdehyde <=> 2-Oxoglutarate + L-2,4-Diaminobutanoate (R06977, EC 2.6.1.76). Catalysed by diaminobutyrate-2-oxoglutarate transaminase: ectB (E4191_09025).
- Uroporphyrinogen I <=> Coproporphyrinogen I. Uroporphyrinogen I <=> Coproporphyrinogen I + 4 CO2 (R04972, EC 4.1.1.37). Catalysed by uroporphyrinogen decarboxylase: E4191_06885.
- Heme <=> Heme O. Heme + H2O + trans,trans-Farnesyl diphosphate <=> Heme O + Diphosphate (R07411, EC 2.5.1.141). Catalysed by heme o synthase: E4191_03200.
- Heme O <=> Heme A. Heme O + H2O + 2 Acceptor <=> Heme A + 2 Reduced acceptor (R07412, EC 1.17.99.9). Catalysed by heme a synthase: E4191_04145.
- 3-Phospho-D-glycerate <=> 3-Phospho-D-glyceroyl phosphate. ATP + 3-Phospho-D-glycerate <=> ADP + 3-Phospho-D-glyceroyl phosphate (R01512, EC 2.7.2.3). Catalysed by phosphoglycerate kinase: E4191_05220.
- 3-Phospho-D-glycerate <=> 3-Phosphonooxypyruvate. 3-Phospho-D-glycerate + NAD+ <=> 3-Phosphonooxypyruvate + NADH + H+ (R01513, EC 1.1.1.95). Catalysed by D-3-phosphoglycerate dehydrogenase / 2-oxoglutarate reductase: E4191_14525.
- L-Serine <=> Pyruvate. L-Serine <=> Pyruvate + Ammonia (R00220, EC 4.3.1.17, 4.3.1.19). Catalysed by L-serine dehydratase: E4191_12615; threonine dehydratase: ilvA (E4191_02280), eutB (E4191_06410).
- L-Serine <=> O-Phospho-L-serine. O-Phospho-L-serine + H2O <=> L-Serine + Orthophosphate (R00582, EC 3.1.3.3). Catalysed by phosphoserine phosphatase: serB (E4191_00155).
- O-Phospho-L-serine <=> 3-Phosphonooxypyruvate. O-Phospho-L-serine + 2-Oxoglutarate <=> 3-Phosphonooxypyruvate + L-Glutamate (R04173, EC 2.6.1.52). Catalysed by phosphoserine aminotransferase: E4191_14520.
- L-Cystathionine <=> L-Homocysteine. L-Cystathionine + H2O <=> L-Homocysteine + Ammonia + Pyruvate (R01286, EC 4.4.1.13). Catalysed by cysteine-S-conjugate beta-lyase: E4191_02115.
- L-Homocysteine <=> L-Methionine. 5-Methyltetrahydrofolate + L-Homocysteine <=> Tetrahydrofolate + L-Methionine (R00946, EC 2.1.1.13). Catalysed by 5-methyltetrahydrofolate--homocysteine methyltransferase: metH (E4191_04865), E4191_04870, bmt (E4191_13805).
- 2-(2'-Methylthio)ethylmalic acid <=> 3-(2'-Methylthio)ethylmalic acid (R08620, EC 4.2.1.170). Catalysed by 3-isopropylmalate/(R)-2-methylmalate dehydratase large subunit: leuC.
- 2-Oxo-5-methylthiopentanoic acid <=> Homomethionine. 2-Oxo-5-methylthiopentanoic acid + L-Amino acid <=> Homomethionine + 2-Oxo acid (R08622, EC 2.6.1.-). Catalysed by branched-chain amino acid aminotransferase: E4191_06350, E4191_14275, E4191_15355.
- D-Glycerate <=> 2-Phospho-D-glycerate. D-Glycerate + ATP <=> 2-Phospho-D-glycerate + ADP (R08572, EC 2.7.1.165). Catalysed by glycerate 2-kinase: E4191_09850.
- 2-Phospho-D-glycerate <=> Phosphoenolpyruvate. 2-Phospho-D-glycerate <=> Phosphoenolpyruvate + H2O (R00658, EC 4.2.1.11). Catalysed by enolase 1/2/3: E4191_07835.
- 2-Phospho-D-glycerate <=> 3-Phospho-D-glycerate (R01518, EC 5.4.2.12). Catalysed by 2,3-bisphosphoglycerate-independent phosphoglycerate mutase: E4191_01210.
- Ammonia <=> L-Glutamine. L-Glutamine + H2O <=> L-Glutamate + Ammonia (R00256, EC 3.5.1.2, 6.3.5.5). Catalysed by glutaminase: E4191_00080; carbamoyl-phosphate synthase large subunit: carB; carbamoyl-phosphate synthase small subunit: carA; phosphoribosylformylglycinamidine synthase subunit PurQ / glutaminase: purQ (E4191_02960).
- L-Proline <=> (S)-1-Pyrroline-5-carboxylate. L-Proline + NAD+ <=> (S)-1-Pyrroline-5-carboxylate + NADH + H+ (R01248, EC 1.5.1.2). Catalysed by pyrroline-5-carboxylate reductase: E4191_12425.
- L-Proline <=> (S)-1-Pyrroline-5-carboxylate. L-Proline + NADP+ <=> (S)-1-Pyrroline-5-carboxylate + NADPH + H+ (R01251, EC 1.5.1.2). Catalysed by pyrroline-5-carboxylate reductase: E4191_12425.
- L-Proline <=> (S)-1-Pyrroline-5-carboxylate. L-Proline + Quinone <=> (S)-1-Pyrroline-5-carboxylate + Hydroquinone (R01253, EC 1.5.5.2). Catalysed by RHH-type transcriptional regulator, proline utilization regulon repressor / proline dehydrogenase / delta 1-pyrroline-5-carboxylate dehydrogenase: putA (E4191_21130).
- ATP + Glycerol <=> ADP + sn-Glycerol 3-phosphate (R00847, EC 2.7.1.30). Catalysed by glycerol kinase: glpK (E4191_09930).
- Links D-Glyceraldehyde and D-Glycerate. D-Glyceraldehyde + NAD+ + H2O <=> D-Glycerate + NADH + H+ (R01752, EC 1.2.1.3). Catalysed by aldehyde dehydrogenase (NAD+): E4191_01375, E4191_03015, E4191_20270.
- Phosphatidylethanolamine <=> Phosphatidate. Phosphatidylethanolamine + H2O <=> Ethanolamine + Phosphatidate (R02051, EC 3.1.4.4). Catalysed by phospholipase D1/2: E4191_20095.
- Phosphatidate <=> CDP-diacylglycerol. CTP + Phosphatidate <=> Diphosphate + CDP-diacylglycerol (R01799, EC 2.7.7.41). Catalysed by phosphatidate cytidylyltransferase: E4191_08355.
- CDP-diacylglycerol <=> Phosphatidylcholine. CDP-diacylglycerol + Choline <=> CMP + Phosphatidylcholine (R05794, EC 2.7.8.24). Catalysed by phosphatidylcholine synthase: E4191_13355.
- Phosphatidylcholine <=> Phosphatidate. Phosphatidylcholine + H2O <=> Phosphatidate + Choline (R01310, EC 3.1.4.4). Catalysed by phospholipase D1/2: E4191_20095.
- Phosphatidate <=> 1-Acyl-sn-glycerol 3-phosphate. Phosphatidate + CoA <=> 1-Acyl-sn-glycerol 3-phosphate + Acyl-CoA (R02241, EC 2.3.1.51). Catalysed by 1-acyl-sn-glycerol-3-phosphate acyltransferase: E4191_02100.
- ADP <=> ATP. ATP + NDP <=> ADP + Nucleoside triphosphate (R00331, EC 2.7.4.6). Catalysed by nucleoside-diphosphate kinase: E4191_13655.
- L-Glutamate 5-semialdehyde <=> L-Glutamyl 5-phosphate. L-Glutamate 5-semialdehyde + Orthophosphate + NADP+ <=> L-Glutamyl 5-phosphate + NADPH + H+ (R03313, EC 1.2.1.41). Catalysed by glutamate-5-semialdehyde dehydrogenase: E4191_07020.
- N-Acetyl-L-glutamate 5-semialdehyde <=> N-Acetyl-L-glutamate 5-phosphate. N-Acetyl-L-glutamate 5-semialdehyde + Orthophosphate + NADP+ <=> N-Acetyl-L-glutamate 5-phosphate + NADPH + H+ (R03443, EC 1.2.1.38). Catalysed by N-acetyl-gamma-glutamyl-phosphate reductase: argC (E4191_15695), E4191_17150.
- L-Ornithine <=> Putrescine. L-Ornithine <=> Putrescine + CO2 (R00670, EC 4.1.1.17). Catalysed by ornithine decarboxylase: E4191_13910.
- sn-Glycerol 3-phosphate <=> Glycerone phosphate. sn-Glycerol 3-phosphate + NAD+ <=> Glycerone phosphate + NADH + H+ (R00842, EC 1.1.1.94). Catalysed by glycerol-3-phosphate dehydrogenase (NAD(P)+): E4191_02675.
- sn-Glycerol 3-phosphate <=> Glycerone phosphate. sn-Glycerol 3-phosphate + NADP+ <=> Glycerone phosphate + NADPH + H+ (R00844, EC 1.1.1.94). Catalysed by glycerol-3-phosphate dehydrogenase (NAD(P)+): E4191_02675.
- sn-Glycerol 3-phosphate <=> Glycerone phosphate. sn-Glycerol 3-phosphate + FAD <=> Glycerone phosphate + FADH2 (R00848, EC 1.1.5.3). Catalysed by glycerol-3-phosphate dehydrogenase: E4191_09935.
- sn-Glycerol 3-phosphate <=> 1-Acyl-sn-glycerol 3-phosphate. Acyl phosphate + sn-Glycerol 3-phosphate <=> 1-Acyl-sn-glycerol 3-phosphate + Orthophosphate (R12241, EC 2.3.1.275). Catalysed by acyl phosphate:glycerol-3-phosphate acyltransferase: plsY (E4191_13950).
- D-Ribulose 5-phosphate <=> D-Xylulose 5-phosphate (R01529, EC 5.1.3.1). Catalysed by ribulose-phosphate 3-epimerase: E4191_00780.
- 2-Polyprenyl-6-methoxy-1,4-benzoquinone <=> 2-Polyprenyl-3-methyl-6-methoxy-1,4-benzoquinone. 2-Polyprenyl-6-methoxy-1,4-benzoquinone + S-Adenosyl-L-methionine <=> 2-Polyprenyl-3-methyl-6-methoxy-1,4-benzoquinone + S-Adenosyl-L-homocysteine (R08774). Catalysed by demethylmenaquinone methyltransferase / 2-methoxy-6-polyprenyl-1,4-benzoquinol methylase: ubiE.
- D-Fructose 6-phosphate <=> D-Fructose 1,6-bisphosphate. ATP + D-Fructose 6-phosphate <=> ADP + D-Fructose 1,6-bisphosphate (R00756, EC 2.7.1.11). Catalysed by 6-phosphofructokinase 2: E4191_02390.
